Aminobenzoate degradation in Sellimonas intestinalis == Drancourtella massiliensis (metagenomic species pangenome msp_0274)
Subsystem of Gut microbiome atlas model msp_0274, a genome-scale metabolic model of Sellimonas intestinalis == Drancourtella massiliensis (metagenomic species pangenome msp_0274). It holds 3 reactions.
The model file names no subsystems; reactions are grouped by the subsystem or pathway that their identifiers have in BiGG, VMH, KEGG or MetaCyc, so a group may be only a fragment of its pathway.

1. Benzoyl phosphate phosphohydrolase (rxn01034), EC 3.6.1.7
   H2O + Benzoyl phosphate → Phosphate + 2 H+ + Benzoate  (cytosol)

2. 4-Nitrophenyl phosphate phosphohydrolase (rxn02166), EC 3.1.3.1, 3.1.3.2, 3.1.3.41
   H2O + 4-Nitrophenyl phosphate → Phosphate + H+ + PNP  (cytosol)

3. NADPH:p-benzoquinone oxidoreductase (rxn03558), EC 1.6.5.6, 1.6.5.2
   NADPH + H+ + Chinone → NADP + Quinol  (cytosol)